# Biosynthesis of cofactors - Paenibacillus sp. IHBB 10380 (part 2 of 2)
KEGG pathway pih01240
Organism: Paenibacillus sp. IHBB 10380 (Prokaryotes > Bacteria > Bacilli > Paenibacillus)
Derived from the reference map by orthology, which does not show that the pathway is active here.

Cobalamin biosynthesis, cobyrinate a,c-diamide => cobalamin (module M00122, partly present)
Step 1: Cob(II)yrinate a,c diamide => Adenosyl cobyrinate a,c diamide. 2 ATP + 2 Cob(II)yrinate a,c diamide + [Reduced NADPH---hemoprotein reductase] <=> 2 Triphosphate + 2 Adenosyl cobyrinate a,c diamide + [Oxidized NADPH---hemoprotein reductase] (R12184, EC 2.5.1.17). Catalysed by cob(I)alamin adenosyltransferase: UB51_15630.
Step 2: Adenosyl cobyrinate a,c diamide => Adenosyl cobyrinate hexaamide. Adenosyl cobyrinate a,c diamide + 4 L-Glutamine + 4 ATP + 4 H2O <=> Adenosyl cobyrinate hexaamide + 4 L-Glutamate + 4 Orthophosphate + 4 ADP (R05225, EC 6.3.5.10). Catalysed by adenosylcobyric acid synthase: UB51_16055.
Step 3: Adenosyl cobyrinate hexaamide => Adenosyl cobinamide. ATP + Adenosyl cobyrinate hexaamide + (R)-1-Aminopropan-2-ol <=> ADP + Orthophosphate + Adenosyl cobinamide (R07302, EC 6.3.1.10). Catalysed by adenosylcobinamide-phosphate synthase: UB51_16100.
Step 4: Adenosyl cobinamide => Adenosyl cobinamide phosphate. Adenosyl cobinamide + ATP <=> Adenosyl cobinamide phosphate + ADP (R05221, EC 2.7.1.156). Catalysed by adenosylcobinamide kinase / adenosylcobinamide-phosphate guanylyltransferase: UB51_16065. Alternatively: Adenosyl cobinamide + GTP <=> Adenosyl cobinamide phosphate + GDP (R06558, EC 2.7.1.156). Catalysed by adenosylcobinamide kinase / adenosylcobinamide-phosphate guanylyltransferase: UB51_16065.
- Alternative to steps 3-4: Adenosyl cobyrinate hexaamide => Adenosyl cobinamide phosphate. Adenosyl cobyrinate hexaamide + D-1-Aminopropan-2-ol O-phosphate + ATP <=> Adenosyl cobinamide phosphate + ADP + Orthophosphate (R06529, EC 6.3.1.10). Catalysed by adenosylcobinamide-phosphate synthase: UB51_16100.
Step 5: Adenosyl cobinamide phosphate => Adenosine-GDP-cobinamide. Adenosyl cobinamide phosphate + GTP <=> Adenosine-GDP-cobinamide + Diphosphate (R05222, EC 2.7.7.62). Catalysed by adenosylcobinamide kinase / adenosylcobinamide-phosphate guanylyltransferase: UB51_16065.
Step 6: New starting compound: Dimethylbenzimidazole => N1-(5-Phospho-alpha-D-ribosyl)-5,6-dimethylbenzimidazole. Nicotinate D-ribonucleotide + Dimethylbenzimidazole <=> Nicotinate + N1-(5-Phospho-alpha-D-ribosyl)-5,6-dimethylbenzimidazole + H+ (R04148, EC 2.4.2.21). Catalysed by nicotinate-nucleotide--dimethylbenzimidazole phosphoribosyltransferase: UB51_16070.
Step 7: N1-(5-Phospho-alpha-D-ribosyl)-5,6-dimethylbenzimidazole => alpha-Ribazole. Reaction R04594. No gene is listed for this step.
Step 8: Adenosine-GDP-cobinamide + alpha-Ribazole => Cobamide coenzyme. Cobamide coenzyme + GMP <=> Adenosine-GDP-cobinamide + alpha-Ribazole (R05223, EC 2.7.8.26). Catalysed by adenosylcobinamide-GDP ribazoletransferase: UB51_16060.

Pimeloyl-ACP biosynthesis, BioC-BioH pathway, malonyl-ACP => pimeloyl-ACP (module M00572, partly present)
Step 1: Malonyl-[acyl-carrier protein] => Malonyl-[acp] methyl ester. S-Adenosyl-L-methionine + Malonyl-[acyl-carrier protein] <=> S-Adenosyl-L-homocysteine + Malonyl-[acp] methyl ester (R09543, EC 2.1.1.197). Catalysed by malonyl-CoA O-methyltransferase: UB51_10025.
Step 2: Malonyl-[acp] methyl ester => 3-Ketoglutaryl-[acp] methyl ester. Malonyl-[acp] methyl ester + Malonyl-[acyl-carrier protein] <=> 3-Ketoglutaryl-[acp] methyl ester + CO2 + Acyl-carrier protein (R10115, EC 2.3.1.179). Catalysed by 3-oxoacyl-[acyl-carrier-protein] synthase II: UB51_13215, UB51_25600.
Step 3: 3-Ketoglutaryl-[acp] methyl ester => 3-Hydroxyglutaryl-[acp] methyl ester. 3-Ketoglutaryl-[acp] methyl ester + NADPH + H+ <=> 3-Hydroxyglutaryl-[acp] methyl ester + NADP+ (R10116, EC 1.1.1.100). Catalysed by 3-oxoacyl-[acyl-carrier protein] reductase: fabG (UB51_01670), UB51_10285, UB51_11375, UB51_12290, UB51_13225, UB51_19020.
Step 4: 3-Hydroxyglutaryl-[acp] methyl ester => Enoylglutaryl-[acp] methyl ester. 3-Hydroxyglutaryl-[acp] methyl ester <=> Enoylglutaryl-[acp] methyl ester + H2O (R10117, EC 4.2.1.59). Catalysed by 3-hydroxyacyl-[acyl-carrier-protein] dehydratase: UB51_20245.
Step 5: Enoylglutaryl-[acp] methyl ester => Glutaryl-[acp] methyl ester. Reaction R10118. No gene is listed for this step.
Step 6: Glutaryl-[acp] methyl ester => 3-Ketopimeloyl-[acp] methyl ester. Glutaryl-[acp] methyl ester + Malonyl-[acyl-carrier protein] <=> 3-Ketopimeloyl-[acp] methyl ester + CO2 + Acyl-carrier protein (R10119, EC 2.3.1.179). Catalysed by 3-oxoacyl-[acyl-carrier-protein] synthase II: UB51_13215, UB51_25600.
Step 7: 3-Ketopimeloyl-[acp] methyl ester => 3-Hydroxypimeloyl-[acp] methyl ester. 3-Ketopimeloyl-[acp] methyl ester + NADPH + H+ <=> 3-Hydroxypimeloyl-[acp] methyl ester + NADP+ (R10120, EC 1.1.1.100). Catalysed by 3-oxoacyl-[acyl-carrier protein] reductase: fabG, UB51_10285, UB51_11375, UB51_12290, UB51_13225, UB51_19020.
Step 8: 3-Hydroxypimeloyl-[acp] methyl ester => Enoylpimeloyl-[acp] methyl ester. 3-Hydroxypimeloyl-[acp] methyl ester <=> Enoylpimeloyl-[acp] methyl ester + H2O (R10121, EC 4.2.1.59). Catalysed by 3-hydroxyacyl-[acyl-carrier-protein] dehydratase: UB51_20245.
Step 9: Enoylpimeloyl-[acp] methyl ester => Pimeloyl-[acyl-carrier protein] methyl ester. Reaction R10122. No gene is listed for this step.
Step 10: Pimeloyl-[acyl-carrier protein] methyl ester => Pimeloyl-[acyl-carrier protein]. Pimeloyl-[acyl-carrier protein] methyl ester + H2O <=> Pimeloyl-[acyl-carrier protein] + Methanol (R09725, EC 3.1.1.85). Catalysed by pimeloyl-[acyl-carrier protein] methyl ester esterase: UB51_10020.

De novo pyrimidine biosynthesis, glutamine (+ PRPP) => UMP (module M00051, partly present)
Step 1: L-Glutamine => Carbamoyl phosphate. 2 ATP + L-Glutamine + HCO3- + H2O <=> 2 ADP + Orthophosphate + L-Glutamate + Carbamoyl phosphate (R00575, EC 6.3.5.5). Catalysed by carbamoyl-phosphate synthase large subunit: UB51_03855; carbamoyl-phosphate synthase small subunit: UB51_03850.
Step 2: Carbamoyl phosphate => N-Carbamoyl-L-aspartate. Carbamoyl phosphate + L-Aspartate <=> Orthophosphate + N-Carbamoyl-L-aspartate (R01397, EC 2.1.3.2). Catalysed by aspartate carbamoyltransferase catalytic subunit: UB51_03840.
Step 3: N-Carbamoyl-L-aspartate => (S)-Dihydroorotate. (S)-Dihydroorotate + H2O <=> N-Carbamoyl-L-aspartate (R01993, EC 3.5.2.3). Catalysed by dihydroorotase: UB51_03845, UB51_23325.
Step 4: (S)-Dihydroorotate => Orotate. (S)-Dihydroorotate + Quinone <=> Orotate + Hydroquinone (R01868, EC 1.3.5.2). Catalysed by dihydroorotate dehydrogenase: UB51_14130. Alternatively: (S)-Dihydroorotate + NAD+ <=> Orotate + H+ + NADH (R01869, EC 1.3.1.14). Catalysed by dihydroorotate dehydrogenase electron transfer subunit: UB51_07625; dihydroorotate dehydrogenase (NAD+) catalytic subunit: UB51_07630.
Step 5: Orotate + 5-Phospho-alpha-D-ribose 1-diphosphate => Orotidine 5'-phosphate. Orotidine 5'-phosphate + Diphosphate <=> Orotate + 5-Phospho-alpha-D-ribose 1-diphosphate (R01870, EC 2.4.2.10). Catalysed by orotate phosphoribosyltransferase: UB51_03865.
Step 6: Orotidine 5'-phosphate => UMP. Orotidine 5'-phosphate <=> UMP + CO2 (R00965, EC 4.1.1.23). Catalysed by orotidine-5'-phosphate decarboxylase: UB51_03860.

Thiamine biosynthesis, prokaryotes, AIR (+ DXP/glycine) => TMP/TPP (module M00895, partly present)
Step 1: Sulfur-carrier protein => Adenylyl-[sulfur-carrier protein]. Reaction R07459. No gene is listed for this step.
Step 2: Adenylyl-[sulfur-carrier protein] => Thiocarboxy-[sulfur-carrier protein]. [Enzyme]-S-sulfanylcysteine + Adenylyl-[sulfur-carrier protein] + Reduced acceptor <=> AMP + Thiocarboxy-[sulfur-carrier protein] + [Enzyme]-cysteine + Acceptor (R07461, EC 2.8.1.4). Catalysed by tRNA uracil 4-sulfurtransferase: UB51_03560.
Step 3: New starting compound: Glycine => Iminoglycine. Glycine + Oxygen <=> Iminoglycine + Hydrogen peroxide (R07463, EC 1.4.3.19). Catalysed by glycine oxidase: UB51_13345.
Step 4: 1-Deoxy-D-xylulose 5-phosphate + Iminoglycine + Thiocarboxy-[sulfur-carrier protein] => 2-[(2R,5Z)-2-Carboxy-4-methylthiazol-5(2H)-ylidene]ethyl phosphate. 1-Deoxy-D-xylulose 5-phosphate + Iminoglycine + Thiocarboxy-[sulfur-carrier protein] <=> 2-[(2R,5Z)-2-Carboxy-4-methylthiazol-5(2H)-ylidene]ethyl phosphate + Sulfur-carrier protein + 2 H2O (R10247, EC 2.8.1.10). Catalysed by thiazole synthase: UB51_13335.
Step 5: 2-[(2R,5Z)-2-Carboxy-4-methylthiazol-5(2H)-ylidene]ethyl phosphate <=> 2-(2-Carboxy-4-methylthiazol-5-yl)ethyl phosphate (R09977, EC 5.3.99.10). Catalysed by thiazole tautomerase (transcriptional regulator TenI): UB51_13350.
Step 6: New starting compound: Aminoimidazole ribotide => 4-Amino-2-methyl-5-(phosphooxymethyl)pyrimidine. Aminoimidazole ribotide + S-Adenosyl-L-methionine <=> 4-Amino-2-methyl-5-(phosphooxymethyl)pyrimidine + 5'-Deoxyadenosine + L-Methionine + Formate + CO (R03472, EC 4.1.99.17). Catalysed by phosphomethylpyrimidine synthase: UB51_24585.
Step 7: 4-Amino-2-methyl-5-(phosphooxymethyl)pyrimidine => 4-Amino-5-hydroxymethyl-2-methylpyrimidine diphosphate. ATP + 4-Amino-2-methyl-5-(phosphooxymethyl)pyrimidine <=> ADP + 4-Amino-5-hydroxymethyl-2-methylpyrimidine diphosphate (R04509, EC 2.7.4.7). Catalysed by hydroxymethylpyrimidine/phosphomethylpyrimidine kinase: UB51_01120.
Step 8: 4-Amino-5-hydroxymethyl-2-methylpyrimidine diphosphate + 2-(2-Carboxy-4-methylthiazol-5-yl)ethyl phosphate => Thiamin monophosphate. 4-Amino-5-hydroxymethyl-2-methylpyrimidine diphosphate + 2-(2-Carboxy-4-methylthiazol-5-yl)ethyl phosphate <=> Thiamin monophosphate + Diphosphate + CO2 (R10712, EC 2.5.1.3). Catalysed by thiamine-phosphate pyrophosphorylase: thiE (UB51_01115).
Step 9: Thiamin monophosphate => Thiamin diphosphate. Reaction R00617. No gene is listed for this step.

Menaquinone biosynthesis, futalosine pathway (module M00930, partly present)
Step 1: Chorismate => 3-[(1-Carboxyvinyl)oxy]benzoate. Chorismate <=> 3-[(1-Carboxyvinyl)oxy]benzoate + H2O (R10666, EC 4.2.1.151). Catalysed by chorismate dehydratase: UB51_05460.
Step 2: 3-[(1-Carboxyvinyl)oxy]benzoate => 6-Amino-6-deoxyfutalosine. S-Adenosyl-L-methionine + 3-[(1-Carboxyvinyl)oxy]benzoate + H2O <=> 6-Amino-6-deoxyfutalosine + L-Methionine + HCO3- (R10667, EC 2.5.1.120). Catalysed by aminodeoxyfutalosine synthase: UB51_01690.
Step 3: 6-Amino-6-deoxyfutalosine => Futalosine. Reaction R10695. No gene is listed for this step.
Step 4: Futalosine => Dehypoxanthine futalosine. Futalosine + H2O <=> Dehypoxanthine futalosine + Hypoxanthine (R08587, EC 3.2.2.26). Catalysed by futalosine hydrolase: UB51_10820.
Step 5: Dehypoxanthine futalosine => Cyclic dehypoxanthine futalosine. Dehypoxanthine futalosine + S-Adenosyl-L-methionine <=> Cyclic dehypoxanthine futalosine + 5'-Deoxyadenosine + L-Methionine (R08588, EC 1.21.98.1). Catalysed by cyclic dehypoxanthinyl futalosine synthase: UB51_15575.
Step 6: Cyclic dehypoxanthine futalosine => 1,4-Dihydroxy-6-naphthoate. Cyclic dehypoxanthine futalosine <=> 1,4-Dihydroxy-6-naphthoate + Glycerone (R08589, EC 4.1.99.29). Catalysed by 5,8-dihydroxy-2-naphthoate synthase: UB51_10825.

Further reactions
- 1,4-Dihydroxy-2-naphthoate + all-trans-Polyprenyl diphosphate => Demethylmenaquinol. all-trans-Polyprenyl diphosphate + 1,4-Dihydroxy-2-naphthoate <=> Demethylmenaquinol + Diphosphate + CO2 (R10757, EC 2.5.1.74). Catalysed by 1,4-dihydroxy-2-naphthoate polyprenyltransferase: UB51_17350, UB51_20910.
- Demethylmenaquinol => Menaquinol. Demethylmenaquinol + S-Adenosyl-L-methionine <=> Menaquinol + S-Adenosyl-L-homocysteine (R09736, EC 2.1.1.163). Catalysed by demethylmenaquinone methyltransferase / 2-methoxy-6-polyprenyl-1,4-benzoquinol methylase: UB51_05445.
- 4-Hydroxybenzoate + all-trans-Polyprenyl diphosphate => 4-Hydroxy-3-polyprenylbenzoate. all-trans-Polyprenyl diphosphate + 4-Hydroxybenzoate <=> 4-Hydroxy-3-polyprenylbenzoate + Diphosphate (R05000, EC 2.5.1.39). Catalysed by 4-hydroxybenzoate polyprenyltransferase: UB51_05450, UB51_24335.
- 4-Hydroxy-3-polyprenylbenzoate => 2-Polyprenylphenol. 2-Polyprenylphenol + CO2 <=> 4-Hydroxy-3-polyprenylbenzoate (R04985, EC 4.1.1.98). Catalysed by 4-hydroxy-3-polyprenylbenzoate decarboxylase: UB51_07945; flavin prenyltransferase: UB51_05455.
- 2-Methoxy-6-all-trans-polyprenyl-1,4-benzoquinol => 5-Methoxy-2-methyl-3-(all-trans-polyprenyl)benzene-1,4-diol. S-Adenosyl-L-methionine + 2-Methoxy-6-all-trans-polyprenyl-1,4-benzoquinol <=> S-Adenosyl-L-homocysteine + 5-Methoxy-2-methyl-3-(all-trans-polyprenyl)benzene-1,4-diol (R09737, EC 2.1.1.201). Catalysed by demethylmenaquinone methyltransferase / 2-methoxy-6-polyprenyl-1,4-benzoquinol methylase: UB51_05445.
- L-Formylkynurenine => L-Kynurenine. L-Formylkynurenine + H2O <=> Formate + L-Kynurenine (R01959, EC 3.5.1.9). Catalysed by arylformamidase: UB51_08645.
- D-Fructose 6-phosphate => D-Mannose 6-phosphate. D-Mannose 6-phosphate <=> D-Fructose 6-phosphate (R00772, EC 5.3.1.8). Catalysed by mannose-6-phosphate isomerase: UB51_15940.
- D-Glucose 1-phosphate => UDP-glucose. UTP + D-Glucose 1-phosphate <=> Diphosphate + UDP-glucose (R00289, EC 2.7.7.9). Catalysed by UTP--glucose-1-phosphate uridylyltransferase: UB51_17510, UB51_17945, UB51_19875.
- UDP-glucose => UDP-glucuronate. UDP-glucose + H2O + 2 NAD+ <=> UDP-glucuronate + 2 NADH + 2 H+ (R00286, EC 1.1.1.22). Catalysed by UDPglucose 6-dehydrogenase: UB51_17885.
- 2-Oxo-3-hydroxy-4-phosphobutanoate <=> O-Phospho-4-hydroxy-L-threonine. O-Phospho-4-hydroxy-L-threonine + 2-Oxoglutarate <=> 2-Oxo-3-hydroxy-4-phosphobutanoate + L-Glutamate (R05085, EC 2.6.1.52). Catalysed by phosphoserine aminotransferase: UB51_15505.
- Thiamin monophosphate => Thiamine. Thiamin monophosphate + H2O <=> Thiamine + Orthophosphate (R02135, EC 3.1.3.1). Catalysed by alkaline phosphatase: UB51_16080, UB51_24145.
- Thiamine => Thiamin diphosphate. ATP + Thiamine <=> AMP + Thiamin diphosphate (R00619, EC 2.7.6.2). Catalysed by thiamine pyrophosphokinase: UB51_07335.
- 3-Aminopropanal => beta-Alanine. 3-Aminopropanal + NAD+ + H2O <=> beta-Alanine + NADH + H+ (R00904, EC 1.2.1.3). Catalysed by aldehyde dehydrogenase (NAD+): UB51_20665.
- 8-Amino-7-(carboxyamino)nonanoate => Dethiobiotin. 8-Amino-7-(carboxyamino)nonanoate + ATP <=> Dethiobiotin + ADP + Orthophosphate (R12934, EC 6.3.3.3). Catalysed by dethiobiotin synthetase: UB51_10005.
- Dihydrolipoylprotein => Enzyme N6-(dihydrolipoyl)lysine. Dihydrolipoylprotein + Lipoyl-carrier protein E2 <=> Glycine cleavage system H + Enzyme N6-(dihydrolipoyl)lysine (R12432, EC 2.3.1.204). Catalysed by lipoyl-[GcvH]:protein N-lipoyltransferase: UB51_20930.
- D-Ribose 5-phosphate + D-Glyceraldehyde 3-phosphate + L-Glutamine => Pyridoxal phosphate. D-Ribose 5-phosphate + D-Glyceraldehyde 3-phosphate + L-Glutamine <=> Pyridoxal phosphate + L-Glutamate + 3 H2O + Orthophosphate (R10089, EC 4.3.3.6). Catalysed by pyridoxal 5'-phosphate synthase pdxS subunit: UB51_08810, UB51_22500; pyridoxal 5'-phosphate synthase pdxT subunit: UB51_22505.
- 4-Amino-4-deoxychorismate => 4-Aminobenzoate. 4-Amino-4-deoxychorismate <=> 4-Aminobenzoate + Pyruvate (R05553, EC 4.1.3.38). Catalysed by 4-amino-4-deoxychorismate lyase: UB51_22440.
- Phylloquinone => Phylloquinol. Phylloquinone + NADH + H+ <=> Phylloquinol + NAD+ (R03816, EC 1.6.5.2). Catalysed by NAD(P)H dehydrogenase (quinone): UB51_21490.
- Heme => Heme O. Heme + H2O + trans,trans-Farnesyl diphosphate <=> Heme O + Diphosphate (R07411, EC 2.5.1.141). Catalysed by heme o synthase: UB51_18135.
- Heme O => Heme A. Heme O + H2O + 2 Acceptor <=> Heme A + 2 Reduced acceptor (R07412, EC 1.17.99.9). Catalysed by heme a synthase: UB51_01645.
- GTP => 7,8-Dihydroneopterin 3'-triphosphate. GTP + H2O <=> 7,8-Dihydroneopterin 3'-triphosphate + Formate (R00424, EC 3.5.4.16). Catalysed by GTP cyclohydrolase IA: UB51_25855.
- 7,8-Dihydroneopterin 3'-triphosphate => 6-Pyruvoyltetrahydropterin. 7,8-Dihydroneopterin 3'-triphosphate <=> 6-Pyruvoyltetrahydropterin + Triphosphate (R04286, EC 4.2.3.12). Catalysed by 6-pyruvoyltetrahydropterin/6-carboxytetrahydropterin synthase: UB51_01585.
- 4-Methyl-5-(2-phosphooxyethyl)thiazole + 4-Amino-5-hydroxymethyl-2-methylpyrimidine diphosphate => Thiamin monophosphate. 4-Amino-5-hydroxymethyl-2-methylpyrimidine diphosphate + 4-Methyl-5-(2-phosphooxyethyl)thiazole <=> Diphosphate + Thiamin monophosphate (R03223, EC 2.5.1.3). Catalysed by thiamine-phosphate pyrophosphorylase: thiE.
- Menaquinone => Menaquinol. Menaquinone + H+ + NADH <=> Menaquinol + NAD+ (R02964, EC 1.6.5.2). Catalysed by NAD(P)H dehydrogenase (quinone): UB51_21490.
- NAD+ => NADP+. ATP + NAD+ <=> ADP + NADP+ (R00104, EC 2.7.1.23). Catalysed by NAD+ kinase: ppnK (UB51_18195).
- Dihydrofolate <=> Folate. Dihydrofolate + NAD+ <=> Folate + NADH + H+ (R02235, EC 1.5.1.3). Catalysed by dihydrofolate reductase: UB51_07380.
- Folate => Tetrahydrofolate. Tetrahydrofolate + 2 NAD+ <=> Folate + 2 NADH + 2 H+ (R00937, EC 1.5.1.3). Catalysed by dihydrofolate reductase: UB51_07380.
- Tetrahydrofolate <=> THF-L-glutamate. ATP + Tetrahydrofolate + L-Glutamate <=> ADP + Orthophosphate + THF-L-glutamate (R00942, EC 6.3.2.17). Catalysed by dihydrofolate synthase / folylpolyglutamate synthase: UB51_02235.
- Folate => Tetrahydrofolate. Tetrahydrofolate + 2 NADP+ <=> Folate + 2 NADPH + 2 H+ (R00940, EC 1.5.1.3). Catalysed by dihydrofolate reductase: UB51_07380.
- Dihydrofolate <=> Folate. Dihydrofolate + NADP+ <=> Folate + NADPH + H+ (R02236, EC 1.5.1.3). Catalysed by dihydrofolate reductase: UB51_07380.
- 4-Amino-5-hydroxymethyl-2-methylpyrimidine => 4-Amino-2-methyl-5-(phosphooxymethyl)pyrimidine. ATP + 4-Amino-5-hydroxymethyl-2-methylpyrimidine <=> ADP + 4-Amino-2-methyl-5-(phosphooxymethyl)pyrimidine (R03471, EC 2.7.1.49). Catalysed by hydroxymethylpyrimidine/phosphomethylpyrimidine kinase: UB51_01120.
- 5-(2-Hydroxyethyl)-4-methylthiazole => 4-Methyl-5-(2-phosphooxyethyl)thiazole. ATP + 5-(2-Hydroxyethyl)-4-methylthiazole <=> ADP + 4-Methyl-5-(2-phosphooxyethyl)thiazole (R04448, EC 2.7.1.50). Catalysed by hydroxyethylthiazole kinase: UB51_01125.
- Enzyme N6-(dihydrolipoyl)lysine <=> Enzyme N6-(lipoyl)lysine. Enzyme N6-(dihydrolipoyl)lysine + NAD+ <=> Enzyme N6-(lipoyl)lysine + NADH + H+ (R07618, EC 1.8.1.4). Catalysed by dihydrolipoyl dehydrogenase: UB51_05025, UB51_07370, UB51_15000.
- Pyridoxal <=> Pyridoxal phosphate. ATP + Pyridoxal <=> ADP + Pyridoxal phosphate (R00174, EC 2.7.1.35). Catalysed by pyridoxine kinase: UB51_05875.
- L-Methionine => S-Adenosyl-L-methionine. Orthophosphate + Diphosphate + S-Adenosyl-L-methionine <=> ATP + L-Methionine + H2O (R00177, EC 2.5.1.6). Catalysed by S-adenosylmethionine synthetase: UB51_20195.
- Nicotinate => Nicotinate D-ribonucleotide. Nicotinate D-ribonucleotide + Diphosphate + ADP + Orthophosphate <=> Nicotinate + 5-Phospho-alpha-D-ribose 1-diphosphate + ATP + H2O + H+ (R01724, EC 6.3.4.21). Catalysed by nicotinate phosphoribosyltransferase: UB51_12195.
- Cob(I)alamin => Cobamide coenzyme. ATP + Cob(I)alamin <=> Triphosphate + Cobamide coenzyme (R01492, EC 2.5.1.154, 2.5.1.17). Catalysed by cob(I)alamin adenosyltransferase: UB51_15630; ethanolamine utilization cobalamin adenosyltransferase: UB51_11220.
- Pyridoxine <=> Pyridoxine phosphate. ATP + Pyridoxine <=> ADP + Pyridoxine phosphate (R01909, EC 2.7.1.35). Catalysed by pyridoxine kinase: UB51_05875.
- L-Cysteine => [Enzyme]-S-sulfanylcysteine. [Enzyme]-cysteine + L-Cysteine <=> [Enzyme]-S-sulfanylcysteine + L-Alanine (R07460, EC 2.8.1.7). Catalysed by cysteine desulfurase: UB51_02595, UB51_03555.
- Octanoic acid => [Lipoyl-carrier protein E2]-N6-octanoyl-L-lysine. ATP + Octanoic acid + Lipoyl-carrier protein E2 <=> [Lipoyl-carrier protein E2]-N6-octanoyl-L-lysine + AMP + Diphosphate (R12429, EC 6.3.1.20). Catalysed by lipoate---protein ligase: UB51_16115.
- 7,8-Dihydrobiopterin => Tetrahydrobiopterin. Tetrahydrobiopterin + NADP+ <=> 7,8-Dihydrobiopterin + NADPH + H+ (R11765, EC 1.5.1.3). Catalysed by dihydrofolate reductase: UB51_07380.
- THF-polyglutamate <=> THF-polyglutamate. ATP + THF-polyglutamate(n) + L-Glutamate <=> ADP + Orthophosphate + THF-polyglutamate(n+1) (R04241, EC 6.3.2.17). Catalysed by dihydrofolate synthase / folylpolyglutamate synthase: UB51_02235.

Modules complete in this genome
- Riboflavin biosynthesis, plants and bacteria, GTP => riboflavin/FMN/FAD (M00125)
- Tetrahydrofolate biosynthesis, GTP => THF (M00126)
- Adenine ribonucleotide biosynthesis, IMP => ADP,ATP (M00049)
- Pyrimidine ribonucleotide biosynthesis, UMP => UDP/UTP,CDP/CTP (M00052)
- C1-unit interconversion, prokaryotes (M00140)
- NAD biosynthesis, aspartate => quinolinate => NAD (M00115)
- Pantothenate biosynthesis, valine/L-aspartate => pantothenate (M00119)
- Coenzyme A biosynthesis, pantothenate => CoA (M00120)
- Biotin biosynthesis, pimeloyl-ACP/CoA => biotin (M00123)
- Siroheme biosynthesis, glutamyl-tRNA => siroheme (M00846)
- Lipoic acid biosynthesis, plants and bacteria, octanoyl-ACP => dihydrolipoyl-E2/H (M00881)
- Molybdenum cofactor biosynthesis, GTP => molybdenum cofactor (M00880)
- Heme biosynthesis, bacteria, glutamyl-tRNA => coproporphyrin III => heme (M00926)
- Pyridoxal phosphate biosynthesis, R5P + glyceraldehyde-3P + glutamine => pyridoxal-P (M00916)
